Fatty acid biosynthesis in an organism or community that the file does not name
Subsystem of model_spneumoniaeR6 (BioSystemsUM/biomeneco), a genome-scale metabolic model of an organism or community that the file does not name. It holds 38 reactions and 8 genes.

1. (R)-3-Hydroxydodecanoyl-[acp]<=>trans-Dodec-2-enoyl-[acp]+H2O, EC 2.3.1.85, 2.3.1.86, 4.2.1.59
   (R)-3-Hydroxydodecanoyl-[acp] <-> H2O + trans-Dodec-2-enoyl-[acp]  (inlasmic)
   Genes: fabZ [spr0384]
   KEGG R04965

2. Dodecanoyl-[acyl-carrierprotein]+NAD+<=>trans-Dodec-2-enoyl-[acp]+NADH+H+, EC 1.3.1.9, 2.3.1.86
   Dodecanoyl-[acyl-carrier protein] + NAD+ <-> NADH + H+ + trans-Dodec-2-enoyl-[acp]  (inlasmic)
   Genes: fabK [spr0379]
   KEGG R04724

3. (3R)-3-Hydroxyoctanoyl-[acyl-carrierprotein]+NADP+<=>3-Oxooctanoyl-[acp]+NADPH+H+, EC 1.1.1.100, 2.3.1.85, 2.3.1.86
   (3R)-3-Hydroxyoctanoyl-[acyl-carrier protein] + NADP+ <-> 3-Oxooctanoyl-[acp] + H+ + NADPH  (inlasmic)
   Genes: fabG [spr0381] or fabG [spr0701] or spr0710
   KEGG R04536

4. (3R)-3-Hydroxypalmitoyl-[acyl-carrierprotein]+NADP+<=>3-Oxohexadecanoyl-[acp]+NADPH+H+, EC 1.1.1.100, 2.3.1.85, 2.3.1.86
   (3R)-3-Hydroxypalmitoyl-[acyl-carrier protein] + NADP+ <-> 3-Oxohexadecanoyl-[acp] + H+ + NADPH  (inlasmic)
   Genes: fabG [spr0701] or spr0710 or fabG [spr0381]
   KEGG R04543

5. (R)-3-Hydroxyhexanoyl-[acp]+NADP+<=>3-Oxohexanoyl-[acp]+NADPH+H+, EC 1.1.1.100, 2.3.1.85, 2.3.1.86
   NADP+ + (R)-3-Hydroxyhexanoyl-[acp] <-> 3-Oxohexanoyl-[acp] + H+ + NADPH  (inlasmic)
   Genes: spr0710 or fabG [spr0701] or fabG [spr0381]
   KEGG R04953

6. Tetradecanoyl-[acp]+NAD+<=>trans-Tetradec-2-enoyl-[acp]+NADH+H+, EC 1.3.1.9, 2.3.1.86
   Tetradecanoyl-[acp] + NAD+ <-> NADH + H+ + trans-Tetradec-2-enoyl-[acp]  (inlasmic)
   Genes: fabK [spr0379]
   KEGG R04966

7. (3R)-3-Hydroxytetradecanoyl-[acyl-carrierprotein]<=>trans-Tetradec-2-enoyl-[acp]+H2O, EC 2.3.1.85, 2.3.1.86, 4.2.1.59
   (3R)-3-Hydroxytetradecanoyl-[acyl-carrier protein] <-> H2O + trans-Tetradec-2-enoyl-[acp]  (inlasmic)
   Genes: fabZ [spr0384]
   KEGG R04568

8. Hexadecanoyl-[acp]+NAD+<=>trans-Hexadec-2-enoyl-[acp]+NADH+H+, EC 1.3.1.9, 2.3.1.86
   Hexadecanoyl-[acp] + NAD+ <-> NADH + H+ + trans-Hexadec-2-enoyl-[acp]  (inlasmic)
   Genes: fabK [spr0379]
   KEGG R04969

9. (3R)-3-Hydroxypalmitoyl-[acyl-carrierprotein]<=>trans-Hexadec-2-enoyl-[acp]+H2O, EC 2.3.1.85, 2.3.1.86, 4.2.1.59
   (3R)-3-Hydroxypalmitoyl-[acyl-carrier protein] <-> H2O + trans-Hexadec-2-enoyl-[acp]  (inlasmic)
   Genes: fabZ [spr0384]
   KEGG R04544

10. Decanoyl-[acp]+NAD+<=>trans-Dec-2-enoyl-[acp]+NADH+H+, EC 1.3.1.9, 2.3.1.86
   Decanoyl-[acp] + NAD+ <-> NADH + H+ + trans-Dec-2-enoyl-[acp]  (inlasmic)
   Genes: fabK [spr0379]
   KEGG R04961

11. (3R)-3-Hydroxydecanoyl-[acyl-carrierprotein]<=>trans-Dec-2-enoyl-[acp]+H2O, EC 2.3.1.85, 2.3.1.86, 4.2.1.59
   (3R)-3-Hydroxydecanoyl-[acyl-carrier protein] <-> H2O + trans-Dec-2-enoyl-[acp]  (inlasmic)
   Genes: fabZ [spr0384]
   KEGG R04535

12. (3R)-3-Hydroxyoctanoyl-[acyl-carrierprotein]<=>trans-Oct-2-enoyl-[acp]+H2O, EC 2.3.1.85, 2.3.1.86, 4.2.1.59
   (3R)-3-Hydroxyoctanoyl-[acyl-carrier protein] <-> H2O + trans-Oct-2-enoyl-[acp]  (inlasmic)
   Genes: fabZ [spr0384]
   KEGG R04537

13. Octanoyl-[acp]+NAD+<=>trans-Oct-2-enoyl-[acp]+NADH+H+, EC 1.3.1.9, 2.3.1.86
   Octanoyl-[acp] + NAD+ <-> NADH + H+ + trans-Oct-2-enoyl-[acp]  (inlasmic)
   Genes: fabK [spr0379]
   KEGG R04958

14. Butyryl-[acp]+NAD+<=>But-2-enoyl-[acyl-carrierprotein]+NADH+H+, EC 1.3.1.9, 2.3.1.86
   Butyryl-[acp] + NAD+ <-> NADH + H+ + But-2-enoyl-[acyl-carrier protein]  (inlasmic)
   Genes: fabK [spr0379]
   KEGG R04429

15. (3R)-3-Hydroxybutanoyl-[acyl-carrierprotein]<=>But-2-enoyl-[acyl-carrierprotein]+H2O, EC 4.2.1.59
   (3R)-3-Hydroxybutanoyl-[acyl-carrier protein] <-> H2O + But-2-enoyl-[acyl-carrier protein]  (inlasmic)
   Genes: fabZ [spr0384]
   KEGG R04428

16. (3R)-3-Hydroxydecanoyl-[acyl-carrierprotein]+NADP+<=>3-Oxodecanoyl-[acp]+NADPH+H+, EC 1.1.1.100, 2.3.1.85, 2.3.1.86
   NADP+ + (3R)-3-Hydroxydecanoyl-[acyl-carrier protein] <-> H+ + NADPH + 3-Oxodecanoyl-[acp]  (inlasmic)
   Genes: spr0710 or fabG [spr0701] or fabG [spr0381]
   KEGG R04534

17. (R)-3-Hydroxydodecanoyl-[acp]+NADP+<=>3-Oxododecanoyl-[acp]+NADPH+H+, EC 1.1.1.100, 2.3.1.85, 2.3.1.86
   NADP+ + (R)-3-Hydroxydodecanoyl-[acp] <-> H+ + 3-Oxododecanoyl-[acp] + NADPH  (inlasmic)
   Genes: fabG [spr0701] or spr0710 or fabG [spr0381]
   KEGG R04964

18. Hexanoyl-[acp]+NAD+<=>trans-Hex-2-enoyl-[acp]+NADH+H+, EC 1.3.1.9, 2.3.1.86
   Hexanoyl-[acp] + NAD+ <-> NADH + H+ + trans-Hex-2-enoyl-[acp]  (inlasmic)
   Genes: fabK [spr0379]
   KEGG R04955

19. (R)-3-Hydroxyhexanoyl-[acp]<=>trans-Hex-2-enoyl-[acp]+H2O, EC 2.3.1.85, 2.3.1.86, 4.2.1.59
   (R)-3-Hydroxyhexanoyl-[acp] <-> H2O + trans-Hex-2-enoyl-[acp]  (inlasmic)
   Genes: fabZ [spr0384]
   KEGG R04954

20. (3R)-3-Hydroxytetradecanoyl-[acyl-carrierprotein]+NADP+<=>3-Oxotetradecanoyl-[acp]+NADPH+H+, EC 1.1.1.100, 2.3.1.85, 2.3.1.86
   NADP+ + (3R)-3-Hydroxytetradecanoyl-[acyl-carrier protein] <-> H+ + 3-Oxotetradecanoyl-[acp] + NADPH  (inlasmic)
   Genes: spr0710 or fabG [spr0381] or fabG [spr0701]
   KEGG R04566

21. (3R)-3-Hydroxybutanoyl-[acyl-carrierprotein]+NADP+<=>Acetoacetyl-[acp]+NADPH+H+, EC 1.1.1.100, 2.3.1.85, 2.3.1.86
   NADP+ + (3R)-3-Hydroxybutanoyl-[acyl-carrier protein] <-> H+ + Acetoacetyl-[acp] + NADPH  (inlasmic)
   Genes: fabG [spr0701]
   KEGG R04533

22. Hexadecanoyl-[acp]+H2O=>Acyl-carrierprotein+Hexadecanoicacid, EC 2.3.1.85, 3.1.2.14
   H2O + Hexadecanoyl-[acp] -> Acyl-carrier protein + Hexadecanoic acid  (inlasmic)
   Genes: spr1265
   KEGG R01706

23. Acetyl-CoA+Acyl-carrierprotein=>CoA+Acetyl-[acyl-carrierprotein], EC 2.3.1.180, 2.3.1.85, 2.3.1.86
   Acetyl-CoA + Acyl-carrier protein -> Acetyl-[acyl-carrier protein] + CoA  (inlasmic)
   Genes: fabH [spr0377]
   KEGG R01624

24. Acetyl-[acyl-carrierprotein]+Malonyl-[acyl-carrierprotein]=>Acetoacetyl-[acp]+CO2+Acyl-carrierprotein, EC 2.3.1.179, 2.3.1.180, 2.3.1.41, 2.3.1.85, 2.3.1.86
   Acetyl-[acyl-carrier protein] + Malonyl-[acyl-carrier protein] -> Acyl-carrier protein + Acetoacetyl-[acp] + CO2  (inlasmic)
   Genes: fabH [spr0377]
   KEGG R04355

25. Malonyl-CoA+Acyl-carrierprotein=>CoA+Malonyl-[acyl-carrierprotein], EC 2.3.1.39, 2.3.1.85, 2.3.1.86
   Acyl-carrier protein + Malonyl-CoA -> CoA + Malonyl-[acyl-carrier protein]  (inlasmic)
   Genes: fabD [spr0380]
   KEGG R01626

26. Decanoyl-[acp]+Malonyl-[acyl-carrierprotein]=>3-Oxododecanoyl-[acp]+CO2+Acyl-carrierprotein, EC 2.3.1.179, 2.3.1.180, 2.3.1.41, 2.3.1.85, 2.3.1.86
   Malonyl-[acyl-carrier protein] + Decanoyl-[acp] -> Acyl-carrier protein + 3-Oxododecanoyl-[acp] + CO2  (inlasmic)
   Genes: fabH [spr0377] or fabF [spr0382]
   KEGG R04963

27. Dodecanoyl-[acyl-carrierprotein]+Malonyl-[acyl-carrierprotein]=>3-Oxotetradecanoyl-[acp]+CO2+Acyl-carrierprotein, EC 2.3.1.179, 2.3.1.180, 2.3.1.41, 2.3.1.85, 2.3.1.86
   Dodecanoyl-[acyl-carrier protein] + Malonyl-[acyl-carrier protein] -> 3-Oxotetradecanoyl-[acp] + Acyl-carrier protein + CO2  (inlasmic)
   Genes: fabF [spr0382] or fabH [spr0377]
   KEGG R04726

28. Hexanoyl-[acp]+Malonyl-[acyl-carrierprotein]=>3-Oxooctanoyl-[acp]+CO2+Acyl-carrierprotein, EC 2.3.1.179, 2.3.1.180, 2.3.1.41, 2.3.1.85, 2.3.1.86
   Hexanoyl-[acp] + Malonyl-[acyl-carrier protein] -> 3-Oxooctanoyl-[acp] + Acyl-carrier protein + CO2  (inlasmic)
   Genes: fabF [spr0382] or fabH [spr0377]
   KEGG R04957

29. Tetradecanoyl-[acp]+Malonyl-[acyl-carrierprotein]=>3-Oxohexadecanoyl-[acp]+CO2+Acyl-carrierprotein, EC 2.3.1.179, 2.3.1.180, 2.3.1.41, 2.3.1.85, 2.3.1.86
   Tetradecanoyl-[acp] + Malonyl-[acyl-carrier protein] -> 3-Oxohexadecanoyl-[acp] + Acyl-carrier protein + CO2  (inlasmic)
   Genes: fabH [spr0377] or fabF [spr0382]
   KEGG R04968

30. Octanoyl-[acp]+Malonyl-[acyl-carrierprotein]=>3-Oxodecanoyl-[acp]+CO2+Acyl-carrierprotein, EC 2.3.1.179, 2.3.1.180, 2.3.1.41, 2.3.1.85, 2.3.1.86
   Octanoyl-[acp] + Malonyl-[acyl-carrier protein] -> Acyl-carrier protein + CO2 + 3-Oxodecanoyl-[acp]  (inlasmic)
   Genes: fabH [spr0377] or fabF [spr0382]
   KEGG R04960

31. Butyryl-[acp]+Malonyl-[acyl-carrierprotein]=>3-Oxohexanoyl-[acp]+CO2+Acyl-carrierprotein, EC 2.3.1.179, 2.3.1.180, 2.3.1.41, 2.3.1.85, 2.3.1.86
   Malonyl-[acyl-carrier protein] + Butyryl-[acp] -> 3-Oxohexanoyl-[acp] + Acyl-carrier protein + CO2  (inlasmic)
   Genes: fabH [spr0377] or fabF [spr0382]
   KEGG R04952

32. Hexadecanoyl-[acp]+Malonyl-[acyl-carrierprotein]=>3-Oxostearoyl-[acp]+Acyl-carrierprotein+CO2, EC 2.3.1.179, 2.3.1.199, 2.3.1.41
   Hexadecanoyl-[acp] + Malonyl-[acyl-carrier protein] -> Acyl-carrier protein + CO2 + 3-Oxostearoyl-[acp]  (inlasmic)
   Genes: fabF [spr0382]
   KEGG R07762

33. 3-Oxostearoyl-[acp]+NADPH+H+<=>3-Hydroxyoctadecanoyl-[acp]+NADP+, EC 1.1.1.100
   H+ + NADPH + 3-Oxostearoyl-[acp] <-> NADP+ + 3-Hydroxyoctadecanoyl-[acp]  (inlasmic)
   Genes: spr0710 or fabG [spr0381] or fabG [spr0701]
   KEGG R07763

34. 3-Hydroxyoctadecanoyl-[acp]<=>(2E)-Octadecenoyl-[acp]+H2O, EC 4.2.1.134
   3-Hydroxyoctadecanoyl-[acp] <-> H2O + (2E)-Octadecenoyl-[acp]  (inlasmic)
   KEGG R07764

35. (2E)-Octadecenoyl-[acp]+NADH+H+<=>Octadecanoyl-[acyl-carrierprotein]+NAD+, EC 1.3.1.93
   NADH + (2E)-Octadecenoyl-[acp] + H+ <-> Octadecanoyl-[acyl-carrier protein] + NAD+  (inlasmic)
   KEGG R07765

36. Tetradecanoyl-[acp]+H2O=>Acyl-carrierprotein+Tetradecanoicacid, EC 3.1.2.14
   H2O + Tetradecanoyl-[acp] -> Acyl-carrier protein + Tetradecanoic acid  (inlasmic)
   Genes: spr1265
   KEGG R08159

37. Dodecanoyl-[acyl-carrierprotein]+H2O=>Acyl-carrierprotein+Dodecanoicacid, EC 3.1.2.14, 3.1.2.21
   H2O + Dodecanoyl-[acyl-carrier protein] -> Acyl-carrier protein + Dodecanoic acid  (inlasmic)
   Genes: spr1265
   KEGG R04014

38. 1Acyl-ACP+500H20=>1Fattyacid+500ACP
   H2O + Acyl-[acyl-carrier protein] -> Acyl-carrier protein + Fatty acid  (inlasmic)